Nitrogen metabolism in an organism or community that the file does not name
Subsystem of bin33.mdl (vicru93/Community-scale-metabolic-modelling-in-AD), a genome-scale metabolic model of an organism or community that the file does not name. It holds 4 reactions and 2 genes.
The model file names no subsystems; reactions are grouped by the subsystem or pathway that their identifiers have in BiGG, VMH, KEGG or MetaCyc, so a group may be only a fragment of its pathway.

- H2O + NAD + NH3 ⇌ NADH + 2 H+ + Hydroxylamine in the cytosol. ammonia:NAD+ oxidoreductase (EC 1.7.99.1, 1.7.1.10), encoded by bin33.fa_assembly.RAST.CDS.257_mRNA and bin33.fa_assembly.RAST.CDS.257.
- 2 H+ + Carbamate → CO2 + NH3 in the cytosol. carbamate hydro-lyase (EC 3.5.1.110, 4.2.1.104), no gene assigned.
- H2O + CO2 → H+ + H2CO3 in the cytosol. carbonate hydro-lyase (carbon-dioxide-forming) (EC 4.2.1.1), no gene assigned.
- 2 H+ + Nitrite + 3 Ubiquinol-8 → 2 H2O + NH3 + 3 Ubiquinone-8 in the cytosol. nitrite Reductase (Ubiquinole-8, periplasm), no gene assigned.

Genes: bin33.fa_assembly.RAST.CDS.257_mRNA, bin33.fa_assembly.RAST.CDS.257